# Cardiolipin Biosynthesis CL(16:0/17:0/i-19:0/22:0) (SMP0223952)

Organism: Homo sapiens
Category: Metabolite Pathway / Metabolic

## Description
Cardiolipin (CL) is an important component of the inner mitochondrial membrane where it constitutes about 20% of the total lipid composition. It is essential for the optimal function of numerous enzymes that are involved in mitochondrial energy metabolism (Wikipedia). Cardiolipin biosynthesis occurs mainly in the mitochondria, but there also exists an alternative synthesis route for CDP-diacylglycerol that takes place in the endoplasmic reticulum. This second route may supplement this pathway. All membrane-localized enzymes are coloured dark green in the image. First, dihydroxyacetone phosphate (or glycerone phosphate) from glycolysis is used by the cytosolic enzyme glycerol-3-phosphate dehydrogenase [NAD(+)] to synthesize sn-glycerol 3-phosphate. Second, the mitochondrial outer membrane enzyme glycerol-3-phosphate acyltransferase esterifies an acyl-group to the sn-1 position of sn-glycerol 3-phosphate to form 1-acyl-sn-glycerol 3-phosphate (lysophosphatidic acid or LPA). Third, the enzyme 1-acyl-sn-glycerol-3-phosphate acyltransferase converts LPA into phosphatidic acid (PA or 1,2-diacyl-sn-glycerol 3-phosphate) by esterifying an acyl-group to the sn-2 position of the glycerol backbone. PA is then transferred to the inner mitochondrial membrane to continue cardiolipin synthesis. Fourth, magnesium-dependent phosphatidate cytidylyltransferase catalyzes the conversion of PA into CDP-diacylglycerol. Fifth, CDP-diacylglycerol--glycerol-3-phosphate 3-phosphatidyltransferase synthesizes phosphatidylglycerophosphate (PGP). Sixth, phosphatidylglycerophosphatase and protein-tyrosine phosphatase dephosphorylates PGP to form phosphatidylglycerol (PG). Last, cardiolipin synthase catalyzes the synthesis of cardiolipin by transferring a phosphatidyl group from a second CDP-diacylglycerol to PG. It requires a divalent metal cation cofactor.

## Reactions among these elements
1. Dihydroxyacetone phosphate + NADH => Glycerol 3-phosphate + NAD; catalysed by Glycerol-3-phosphate dehydrogenase [NAD(+)], cytoplasmic (GPD1)

## Proteins
Glycerol-3-phosphate dehydrogenase [NAD(+)], cytoplasmic (GPD1, P21695); 1-Acyl-sn-glycerol-3-phosphate acyltransferase epsilon (AGPAT5, Q9NUQ2); Phosphatidate cytidylyltransferase 2 (CDS2, O95674); CDP-diacylglycerol--glycerol-3-phosphate 3-phosphatidyltransferase, mitochondrial (PGS1, Q32NB8); Phosphatidylglycerophosphatase and protein-tyrosine phosphatase 1 (PTPMT1, Q8WUK0); Glycerol-3-phosphate acyltransferase

## Genes in the diagram
GPAM

## Metabolites
Coenzyme A; Cytidine monophosphate; Cytidine triphosphate; Dihydroxyacetone phosphate; Glycerol 3-phosphate; Heptadecanoyl-CoA; Hydrogen Ion; LysoPA(16:0/0:0); NAD; NADH; PG(16:0/16:0); PGP(16:0/17:0); Phosphate; Pyrophosphate; Water

## References
PMID 16678169, PMID 21173190, PMID 22409430, PMID 16460752, PMID 24549054, PMID 7772607, PMID 14702039, PMID 17974005